SRR9205996.asm1 (Gibbons-Lab/2021_microbiome_course_data): Sulfur metabolism
Organism: an organism or community that the file does not name
4 reactions and 2 genes.
The model file names no subsystems; reactions are grouped by the subsystem or pathway that their identifiers have in BiGG, VMH, KEGG or MetaCyc, so a group may be only a fragment of its pathway.

1. Adenosine 5'-phosphosulfate reductase; (APSR), EC 1.8.4.10
   Adenosine 5'-phosphosulfate + Reduced thioredoxin -> AMP + 2 H+ + Sulfite + Oxidized thioredoxin  (cytosol)
   Genes: k141_10_120 or k141_17_17

2. FMNH2 dependent monooxygenase (FDMOtau)
   Reduced FMN + O2 + Taurine -> Aminoacetaldehyde + FMN C17H19N4O9P + H2O + H+ + Sulfite  (cytosol)

3. Aminoacetaldehyde oxidation (ALDD31)
   Aminoacetaldehyde + H2O + NAD+ <-> Glycine + 2 H+ + NADH  (cytosol)

4. Metanesulfonate reductase  NADPH2 (MSULR), EC 1.8.2.2
   Methanethiol + 3 H2O + 3 NADP+ <-> 4 H+ + Methanesulfonate + 3 NADPH  (cytosol)